Gut microbiome atlas model msp_1084: Histidine metabolism
Organism: [Eubacterium] sp. ER2 (metagenomic species pangenome msp_1084)
5 reactions.
The model file names no subsystems; reactions are grouped by the subsystem or pathway that their identifiers have in BiGG, VMH, KEGG or MetaCyc, so a group may be only a fragment of its pathway.

- ATP + PRPP -> PPi + Phosphoribosyl-ATP in the cytosol. 1-(5-Phospho-D-ribosyl)-ATP:pyrophosphate phosphoribosyl-transferase (EC 2.4.2.17), no gene assigned.
- H2O + Phosphoribosyl-ATP -> PPi + Phosphoribosyl-AMP in the cytosol. Phosphoribosyl-ATP pyrophosphohydrolase (EC 3.6.1.31), no gene assigned.
- H2O + Phosphoribosyl-AMP <-> phosphoribosylformiminoaicar-phosphate in the cytosol. 1-(5-phospho-D-ribosyl)-AMP 1,6-hydrolase (EC 3.5.4.19), no gene assigned.
- 2-Oxoglutarate + L-histidinol-phosphate <-> L-Glutamate + imidazole acetol-phosphate in the cytosol. 5-Amino-2-oxopentanoate:2-oxoglutarate aminotransferase (EC 2.6.1.9), no gene assigned.
- D-erythro-imidazol-glycerol-phosphate -> H2O + imidazole acetol-phosphate in the cytosol. D-erythro-1-(Imidazol-4-yl)glycerol 3-phosphate hydro-lyase (EC 4.2.1.19), no gene assigned.